1262816.0 (lanl/friendlyNets): Transport
Organism: Clostridium sp. CAG:510
74 reactions and 78 genes.
The model file names no subsystems; reactions are grouped by the subsystem or pathway that their identifiers have in BiGG, VMH, KEGG or MetaCyc, so a group may be only a fragment of its pathway.

1. L-methionine R-oxide transport via ABC system (rxn05614_c0)
   L-methionine R-oxide [extracellular space] + H2O [cytosol] + ATP [cytosol] => L-methionine R-oxide [cytosol] + ADP [cytosol] + Phosphate [cytosol] + H+ [cytosol]
   Genes: (CDA67419.1 or CDA67888.1) and (CDA67417.1 or CDA69927.1)

2. Lead (Pb+2) ABC transporter (rxn10344_c0)
   Pb [cytosol] + H2O [cytosol] + ATP [cytosol] => Pb [extracellular space] + ADP [cytosol] + Phosphate [cytosol] + H+ [cytosol]
   Genes: CDA69299.1 or CDA68917.1 or CDA67755.1 or CDA69642.1

3. salicin transport via PEP:Pyr PTS (rxn05647_c0)
   Salicin [extracellular space] + Phosphoenolpyruvate [cytosol] <=> Salicin-6P [cytosol] + Pyruvate [cytosol]
   Genes: (CDA69931.1 or CDA68666.1 or CDA69663.1) and (CDA69933.1 or CDA69934.1)

4. D-glucosamine transport via PEP:Pyr PTS (rxn05569_c0)
   GLUM [extracellular space] + Phosphoenolpyruvate [cytosol] <=> D-Glucosamine phosphate [cytosol] + Pyruvate [cytosol]
   Genes: CDA69931.1 or CDA68666.1 or CDA69663.1

5. D-fructose transport via PEP:Pyr PTS (rxn05560_c0)
   D-Fructose [extracellular space] + Phosphoenolpyruvate [cytosol] <=> D-fructose-1-phosphate [cytosol] + Pyruvate [cytosol]
   Genes: CDA69661.1 or CDA69661.1 or CDA69931.1 or CDA68666.1 or CDA69663.1 or CDA69661.1

6. mannitol transport via PEP:Pyr PTS (rxn05617_c0)
   D-Mannitol [extracellular space] + Phosphoenolpyruvate [cytosol] <=> D-mannitol-1-phosphate [cytosol] + Pyruvate [cytosol]
   Genes: CDA69931.1 or CDA68666.1 or CDA69663.1

7. maltose transport via PEP:Pyr PTS (rxn05607_c0)
   Maltose [extracellular space] + Phosphoenolpyruvate [cytosol] <=> maltose-6-phosphate [cytosol] + Pyruvate [cytosol]
   Genes: CDA69931.1 or CDA68666.1 or CDA69663.1

8. sucrose transport via PEP:Pyr PTS (rxn05655_c0)
   Sucrose [extracellular space] + Phosphoenolpyruvate [cytosol] <=> 6-Phosphosucrose [cytosol] + Pyruvate [cytosol]
   Genes: CDA69931.1 or CDA68666.1 or CDA69663.1

9. Galactitol transport via PEP:Pyr PTS (rxn05567_c0)
   Dulcose [extracellular space] + Phosphoenolpyruvate [cytosol] <=> Galactitol 1-phosphate [cytosol] + Pyruvate [cytosol]
   Genes: CDA69931.1 or CDA68666.1 or CDA69663.1

10. N-Acetyl-D-glucosamine transport via PEP:Pyr PTS (rxn05485_c0)
   N-Acetyl-D-glucosamine [extracellular space] + Phosphoenolpyruvate [cytosol] <=> Pyruvate [cytosol] + N-Acetyl-D-glucosamine 6-phosphate [cytosol]
   Genes: CDA69931.1 or CDA68666.1 or CDA69663.1

11. arbutin transport via PEP:Pyr PTS (rxn05501_c0)
   Ursin [extracellular space] + Phosphoenolpyruvate [cytosol] <=> Arbutin-6P [cytosol] + Pyruvate [cytosol]
   Genes: (CDA69931.1 or CDA68666.1 or CDA69663.1) and (CDA69933.1 or CDA69934.1)

12. D-sorbitol transport via PEP:Pyr PTS (periplasm) (rxn09242_c0)
   Sorbitol [extracellular space] + Phosphoenolpyruvate [cytosol] <=> Sorbitol 6-phosphate [cytosol] + Pyruvate [cytosol]
   Genes: CDA69931.1 or CDA68666.1 or CDA69663.1

13. D-mannose transport via PEP:Pyr PTS (rxn05610_c0)
   D-Mannose [extracellular space] + Phosphoenolpyruvate [cytosol] <=> D-mannose-6-phosphate [cytosol] + Pyruvate [cytosol]
   Genes: CDA69931.1 or CDA68666.1 or CDA69663.1

14. D-glucose transport via PEP:Pyr PTS (rxn05226_c0)
   D-Glucose [extracellular space] + Phosphoenolpyruvate [cytosol] <=> Pyruvate [cytosol] + D-glucose-6-phosphate [cytosol]
   Genes: CDA68112.1 or CDA68836.1 or CDA69662.1 or CDA69931.1 or CDA68666.1 or CDA69663.1

15. trehalose transport via PEP:Pyr PTS (rxn02005_c0)
   TRHL [extracellular space] + Phosphoenolpyruvate [cytosol] <=> Trehalose 6-phosphate [cytosol] + Pyruvate [cytosol]
   Genes: CDA69931.1 or CDA68666.1 or CDA69663.1

16. Na+/Proline-L symporter (rxn05221_c0)
   L-Proline [extracellular space] + Na+ [extracellular space] <=> L-Proline [cytosol] + Na+ [cytosol]
   Genes: CDA68692.1 or CDA67812.1

17. Cadmium-translocating P-type ATPase (rxn05516_c0), EC 3.6.3.3, 3.6.3.46, 3.A.3.-.-
   Cd2+ [cytosol] + H2O [cytosol] + ATP [cytosol] => Cd2+ [extracellular space] + ADP [cytosol] + Phosphate [cytosol] + H+ [cytosol]
   Genes: CDA69299.1 or CDA68917.1 or CDA67755.1 or CDA69642.1

18. ATP phosphohydrolase (glycerol-3-phosphate-importing) (rxn05158_c0), EC 3.6.3.20, 7.6.2.j
   Glycerol-3-phosphate [extracellular space] + H2O [cytosol] + ATP [cytosol] => ADP [cytosol] + Phosphate [cytosol] + H+ [cytosol] + Glycerol-3-phosphate [cytosol]
   Genes: CDA67688.1 or CDA67691.1

19. nonpolar-amino-acid-transporting ATPase (rxn05161_c0), EC 3.6.3.22
   L-Leucine [extracellular space] + H2O [cytosol] + ATP [cytosol] => L-Leucine [cytosol] + ADP [cytosol] + Phosphate [cytosol] + H+ [cytosol]
   Genes: CDA69463.1 or CDA69462.1 or CDA69466.1 or CDA69464.1 or CDA69465.1

20. Branched chain amino acid:H+ symporter (Leucine) (rxn05243_c0)
   H+ [extracellular space] + L-Leucine [extracellular space] <=> H+ [cytosol] + L-Leucine [cytosol]
   Genes: CDA69348.1

21. chromate transport out via proton antiport (rxn05526_c0), EC 2.A.51.-.-
   chromate [cytosol] + H+ [extracellular space] <=> chromate [extracellular space] + H+ [cytosol]
   Genes: CDA68645.1 or CDA68644.1

22. Ammonia transport via diffusion (rxn05466_c0)
   NH3 [extracellular space] <=> NH3 [cytosol]
   Genes: CDA68303.1

23. arginine/ornithine antiporter (periplasm) (rxn08153_c0)
   L-Arginine [extracellular space] + Ornithine [cytosol] <=> Ornithine [extracellular space] + L-Arginine [cytosol]
   Genes: CDA69864.1

24. potassium irreversible transport via proton symporter (rxn05595_c0), EC 2.A.37.-.-
   K+ [extracellular space] + H+ [extracellular space] <=> K+ [cytosol] + H+ [cytosol]
   Genes: CDA69712.1 or CDA69713.1

25. phosphate-transporting ATPase (rxn05145_c0), EC 3.6.3.27, 3.A.1.7.-, 7.3.2.1
   Phosphate [extracellular space] + H2O [cytosol] + ATP [cytosol] => ADP [cytosol] + 2 Phosphate [cytosol] + H+ [cytosol]
   Genes: CDA67746.1 or CDA67745.1 or CDA67748.1 or CDA68465.1 or CDA69270.1 or CDA69411.1 or CDA67425.1 or CDA69899.1 or CDA67747.1

26. nonpolar-amino-acid-transporting ATPase (rxn05219_c0), EC 3.6.3.22
   L-Methionine [extracellular space] + H2O [cytosol] + ATP [cytosol] => L-Methionine [cytosol] + ADP [cytosol] + Phosphate [cytosol] + H+ [cytosol]
   Genes: CDA67418.1 or CDA67889.1 or ((CDA67419.1 or CDA67888.1) and (CDA67417.1 or CDA69927.1))

27. Branched chain amino acid:H+ symporter (Isoleucine) (rxn05244_c0)
   L-Isoleucine [extracellular space] + H+ [extracellular space] <=> H+ [cytosol] + L-Isoleucine [cytosol]
   Genes: CDA69348.1

28. spermidine transport via ABC system (rxn05175_c0), EC 3.6.3.31
   Spermidine [extracellular space] + H2O [cytosol] + ATP [cytosol] => ADP [cytosol] + Phosphate [cytosol] + H+ [cytosol] + Spermidine [cytosol]
   Genes: CDA69574.1 or CDA69575.1 or CDA69573.1 or CDA69574.1 or CDA69572.1

29. D-methionine transport via ABC system (rxn05183_c0), EC 7.4.2.j
   D-Methionine [extracellular space] + H2O [cytosol] + ATP [cytosol] => D-Methionine [cytosol] + ADP [cytosol] + Phosphate [cytosol] + H+ [cytosol]
   Genes: (CDA67419.1 or CDA67888.1) and (CDA67417.1 or CDA69927.1)

30. Gly-Cys ABC transporters (rxn12848_c0), EC 3.A.1.5.-
   Gly-Cys [extracellular space] + H2O [cytosol] + ATP [cytosol] => ADP [cytosol] + Phosphate [cytosol] + H+ [cytosol] + Gly-Cys [cytosol]
   Genes: CDA69716.1 or CDA69715.1

31. putrescine transport via ABC system (rxn05163_c0), EC 3.6.3.31
   Putrescine [extracellular space] + H2O [cytosol] + ATP [cytosol] => ADP [cytosol] + Phosphate [cytosol] + H+ [cytosol] + Putrescine [cytosol]
   Genes: CDA69574.1 or CDA69575.1 or CDA69573.1 or CDA69574.1 or CDA69572.1

32. riboflavin transport in via proton symport (rxn05645_c0)
   Riboflavin [extracellular space] + H+ [extracellular space] <=> H+ [cytosol] + Riboflavin [cytosol]
   Genes: CDA68337.1 or CDA68338.1

33. iron (II) transport via diffusion (extracellular to periplasm) (rxn08475_c0)
   Fe2+ [cytosol] <=> Fe2+ [extracellular space]
   Genes: CDA67423.1 or CDA69585.1

34. Maltose-ABC transport (rxn05170_c0), EC 3.6.3.18, 3.6.3.19, 3.A.1.1.-
   H2O [cytosol] + ATP [cytosol] + Maltose [extracellular space] => ADP [cytosol] + Phosphate [cytosol] + H+ [cytosol] + Maltose [cytosol]
   Genes: CDA69038.1 or CDA67804.1 or CDA68451.1 or CDA68952.1 or CDA68781.1 or CDA68183.1 or CDA68957.1 or CDA67805.1 or CDA68953.1 or CDA67689.1 or CDA68182.1 or CDA69037.1 or CDA68450.1 or CDA69631.1

35. formate transport in via proton symport (rxn05559_c0)
   Formate [extracellular space] + H+ [extracellular space] <=> Formate [cytosol] + H+ [cytosol]
   Genes: CDA68970.1

36. Proton sodium antiport (rxn05209_c0)
   H+ [cytosol] + Na+ [extracellular space] <=> H+ [extracellular space] + Na+ [cytosol]
   Genes: CDA68712.1 or CDA67949.1 or CDA68712.1 or CDA67949.1

37. L-methionine S-oxide transport via ABC system (rxn05613_c0)
   L-Methionine S-oxide [extracellular space] + H2O [cytosol] + ATP [cytosol] => ADP [cytosol] + Phosphate [cytosol] + H+ [cytosol] + L-Methionine S-oxide [cytosol]
   Genes: (CDA67419.1 or CDA67888.1) and (CDA67417.1 or CDA69927.1)

38. Mercury (Hg+2) ABC transporter (periplasm) (rxn08715_c0)
   Hg2+ [cytosol] + H2O [cytosol] + ATP [cytosol] => Hg2+ [extracellular space] + ADP [cytosol] + Phosphate [cytosol] + H+ [cytosol]
   Genes: CDA69299.1 or CDA68917.1 or CDA67755.1 or CDA69642.1

39. phosphate transport in/out via three Na+ symporter (rxn05313_c0), EC 2.A.58.-.-
   Phosphate [extracellular space] + 3 Na+ [extracellular space] <=> Phosphate [cytosol] + 3 Na+ [cytosol]
   Genes: CDA67967.1 or CDA68969.1

40. sulfate transport in via proton symport (rxn05651_c0), EC 2.A.53.-.-
   Sulfate [extracellular space] + H+ [extracellular space] <=> Sulfate [cytosol] + H+ [cytosol]
   Genes: CDA69429.1

41. nonpolar-amino-acid-transporting ATPase (rxn05179_c0), EC 3.6.3.22
   H2O [cytosol] + ATP [cytosol] + L-Isoleucine [extracellular space] => ADP [cytosol] + Phosphate [cytosol] + H+ [cytosol] + L-Isoleucine [cytosol]
   Genes: CDA69463.1 or CDA69462.1 or CDA69466.1 or CDA69464.1 or CDA69465.1

42. Biotin ABC transporter (rxn05223_c0)
   BIOT [extracellular space] + H2O [cytosol] + ATP [cytosol] => ADP [cytosol] + Phosphate [cytosol] + H+ [cytosol] + BIOT [cytosol]
   Genes: CDA69069.1 or CDA68375.1

43. L-valine transport in via proton symport (rxn05669_c0)
   L-Valine [extracellular space] + H+ [extracellular space] <=> H+ [cytosol] + L-Valine [cytosol]
   Genes: CDA69348.1

44. Uracil permease (rxn05197_c0), EC 2.A.40.-.-
   Uracil [extracellular space] + H+ [extracellular space] <=> H+ [cytosol] + Uracil [cytosol]
   Genes: CDA69023.1

45. nonpolar-amino-acid-transporting ATPase (rxn05168_c0), EC 3.6.3.22
   H2O [cytosol] + ATP [cytosol] + L-Valine [extracellular space] => ADP [cytosol] + Phosphate [cytosol] + H+ [cytosol] + L-Valine [cytosol]
   Genes: CDA69463.1 or CDA69462.1 or CDA69466.1 or CDA69464.1 or CDA69465.1

46. Potassium uptake (rxn05206_c0), EC 1.A.1.-.-
   K+ [extracellular space] <=> K+ [cytosol]
   Genes: CDA69557.1

47. H2Ot5 (rxn05319_c0)
   H2O [cytosol] => H2O [extracellular space]

48. Mg2+-importing ATPase (rxn08924_c0), EC 3.6.3.2, 7.2.2.m
   Mg [extracellular space] + H2O [cytosol] + ATP [cytosol] => Mg [cytosol] + ADP [cytosol] + Phosphate [cytosol] + H+ [cytosol]

49. ATP phosphohydrolase (ferric-ion-transporting) (rxn05195_c0), EC 3.6.3.30, 7.2.2.e
   fe3 [extracellular space] + H2O [cytosol] + ATP [cytosol] => fe3 [cytosol] + ADP [cytosol] + Phosphate [cytosol] + H+ [cytosol]

50. O2 transport via diffusion (rxn05468_c0)
   O2 [extracellular space] <=> O2 [cytosol]

51. CO2 transporter via diffusion (rxn05467_c0)
   CO2 [extracellular space] <=> CO2 [cytosol]

52. ADNt2r (rxn05318_c0)
   H+ [extracellular space] + Adenosine [extracellular space] => H+ [cytosol] + Adenosine [cytosol]

53. calcium transport in/out via proton antiporter (rxn05514_c0), EC 2.A.19.-.-
   Ca2+ [extracellular space] + H+ [cytosol] => Ca2+ [cytosol] + H+ [extracellular space]

54. Transport of 7,8-diaminononanoate, extracellular (rxn09689_c0)
   7-8-Diaminononanoate [cytosol] + H+ [cytosol] => H+ [extracellular space] + 7-8-Diaminononanoate [extracellular space]

55. Transport of deoxyadenosine, extracellular (rxn05317_c0)
   H+ [extracellular space] + Deoxyadenosine [extracellular space] => H+ [cytosol] + Deoxyadenosine [cytosol]

56. Dephospho-CoA transporter (rxn13781_c0)
   2 H+ [extracellular space] + Dephospho-CoA [extracellular space] => 2 H+ [cytosol] + Dephospho-CoA [cytosol]

57. Heme transport via ABC system (rxn05148_c0)
   H2O [cytosol] + ATP [cytosol] + Heme [extracellular space] => ADP [cytosol] + Phosphate [cytosol] + Heme [cytosol] + H+ [cytosol]

58. Thiamine transporter (rxn09657_c0)
   H+ [extracellular space] + Thiamin [extracellular space] => H+ [cytosol] + Thiamin [cytosol]

59. ZN2t4 (rxn05315_c0)
   Zn2+ [extracellular space] + H+ [cytosol] + K+ [cytosol] => Zn2+ [cytosol] + H+ [extracellular space] + K+ [extracellular space]

60. L-tryptophan transport in via proton symport (rxn05663_c0), EC 2.A.3.1.-
   L-Tryptophan [extracellular space] + H+ [extracellular space] => L-Tryptophan [cytosol] + H+ [cytosol]

61. NADP transporter (rxn13360_c0)
   NADP [extracellular space] => NADP [cytosol]

62. manganese transport in via proton symport (rxn05618_c0), EC 2.A.55.-.-
   Mn2+ [extracellular space] + H+ [extracellular space] => Mn2+ [cytosol] + H+ [cytosol]

63. cobalt (Co+2) transport via diffusion (extracellular to periplasm) (rxn08241_c0)
   Co2+ [extracellular space] => Co2+ [cytosol]

64. Transport of 8-amino-7-oxononanoate, extracellular (rxn09701_c0)
   H+ [extracellular space] + 8-Amino-7-oxononanoate [extracellular space] => H+ [cytosol] + 8-Amino-7-oxononanoate [cytosol]

65. folate transport via proton simport (rxn05255_c0)
   H+ [extracellular space] + Folate [extracellular space] => H+ [cytosol] + Folate [cytosol]

66. 1,2 diacylglycerol transport via flipping (periplasm to cytoplasm, n-C18:0) (rxn07917_c0)
   1,2-Diacyl-sn-glycerol dioctadecanoyl [extracellular space] => 1,2-Diacyl-sn-glycerol dioctadecanoyl [cytosol]

67. Reduced glutathione via ABC system (periplasm) (rxn08676_c0), EC 7.4.2.i
   H2O [cytosol] + ATP [cytosol] + GSH [extracellular space] => ADP [cytosol] + Phosphate [cytosol] + GSH [cytosol] + H+ [cytosol]

68. Chloride/proton antiport (rxn08233_c0)
   H+ [cytosol] + 2 Cl- [extracellular space] => H+ [extracellular space] + 2 Cl- [cytosol]

69. magnesium (Mg+2) transport in/out via proton antiport (periplasm) (rxn08921_c0)
   2 H+ [cytosol] + Mg [extracellular space] => 2 H+ [extracellular space] + Mg [cytosol]

70. TRANS-RXNBWI-115525 (rxn29260_c0)
   H+ [cytosol] + fe3 [extracellular space] => H+ [extracellular space] + fe3 [cytosol]

71. Copper transport via ABC system (rxn10481_c0)
   Cu2+ [extracellular space] + H2O [cytosol] + ATP [cytosol] => Cu2+ [cytosol] + ADP [cytosol] + Phosphate [cytosol] + H+ [cytosol]
   Genes: CDA69299.1 or CDA68917.1 or CDA67755.1 or CDA69642.1

72. Copper-transporting ATPase (rxn05528_c0), EC 3.6.3.-, 3.6.3.4, 3.A.3.-.-
   H2O [cytosol] + ATP [cytosol] + Cu2+ [cytosol] => ADP [cytosol] + Phosphate [cytosol] + Cu2+ [extracellular space] + H+ [cytosol]
   Genes: CDA69299.1 or CDA68917.1 or CDA67755.1 or CDA69642.1

73. cytochrome-aa oxidase (2 protons translocated) (rxn14424_c0)
   cytochrome-aa-red [cytosol] + 0.5 O2 [cytosol] + 4 H+ [cytosol] => cytochrome-aa-ox [cytosol] + H2O [cytosol] + 2 H+ [extracellular space]

74. cytochrome-aa reductase (menaquinol: 2 protons) (rxn14423_c0)
   Menaquinol 8 [cytosol] + cytochrome-aa-ox [cytosol] => 2 H+ [extracellular space] + Menaquinone 8 [cytosol] + cytochrome-aa-red [cytosol]

Genes: CDA67419.1, CDA67888.1, CDA67417.1, CDA69927.1, CDA69299.1, CDA68917.1, CDA67755.1, CDA69642.1, CDA69931.1, CDA68666.1, CDA69663.1, CDA69933.1, CDA69934.1, CDA68692.1, CDA67812.1, CDA69661.1, CDA67688.1, CDA67691.1, CDA69463.1, CDA69462.1, CDA69466.1, CDA69464.1, CDA69465.1, CDA69348.1, CDA68645.1, CDA68644.1, CDA68303.1, CDA69864.1, CDA69712.1, CDA69713.1, CDA67746.1, CDA67745.1, CDA67748.1, CDA68465.1, CDA69270.1, CDA69411.1, CDA67425.1, CDA69899.1, CDA67747.1, CDA67418.1, CDA67889.1, CDA69574.1, CDA69575.1, CDA69573.1, CDA69572.1, CDA69716.1, CDA69715.1, CDA68337.1, CDA68338.1, CDA67423.1, CDA69585.1, CDA69038.1, CDA67804.1, CDA68451.1, CDA68952.1, CDA68781.1, CDA68183.1, CDA68957.1, CDA67805.1, CDA68953.1, CDA67689.1, CDA68182.1, CDA69037.1, CDA68450.1, CDA69631.1, CDA68970.1, CDA68712.1, CDA67949.1, CDA68112.1, CDA68836.1, CDA69662.1, CDA67967.1, CDA68969.1, CDA69429.1, CDA69069.1, CDA68375.1, CDA69023.1, CDA69557.1